One subsystem of Arnold2014_WT_cold_Loopless_Rmax (HAHerrmann/FluxSamplingCol0Fum2), a genome-scale metabolic model of Arabidopsis thaliana: 3 reactions and 10 genes.

- Glyceraldehyde 3-phosphate → Dihydroxyacetone phosphate in the cytosol. TP isomerase (EC 5.3.1.1), encoded by 2*(TPI [AT3G55440] or TIM [AT2G21170]). Closed in the default model.
- Dihydroxyacetone phosphate + Glyceraldehyde 3-phosphate ⇌ Fructose 1,6-bisphosphate in the cytosol. FBP aldolase (EC 4.1.2.13), encoded by 4*(FBA7 [AT4G26520] or FBA5 [AT4G26530] or FBA8 [AT3G52930] or FBA6 [AT2G36460] or FBA4 [AT5G03690]).
- Fructose 1,6-bisphosphate + H2O, water → Orthophosphate + Fructose 6-phosphate in the cytosol. FBPase_c (EC 3.1.3.11), encoded by 4*(FBP [AT1G43670]).

Subsystem: sucrose synthesis, gluconeogenesis, glycolysis